One subsystem of 8209 (SBRG/Pseudomonas_putida_GEMs), a genome-scale metabolic model of an organism or community that the file does not name: 10 reactions and 13 genes.
The model file names no subsystems; reactions are grouped by the subsystem or pathway that their identifiers have in BiGG, VMH, KEGG or MetaCyc, so a group may be only a fragment of its pathway.

reaction | equation | compartment | EC | gene rule | PMID
alanine racemase | L-Alanine <-> D-Alanine | cytosol | 5.1.1.1 | 12633_05387 | -
D Amino acid dehydrogenase | D-Alanine + FAD + H2O -> FADH2 + Ammonium + Pyruvate | cytosol | 1.4.99.1 | PP_5270 | -
L alanine transaminase | 2-Oxoglutarate + L-Alanine <-> L-Glutamate + Pyruvate | cytosol | 2.6.1.2 | 12633_01431 or 12633_00874 | -
aspartate transaminase | 2-Oxoglutarate + L-Aspartate <-> L-Glutamate + Oxaloacetate | cytosol | 2.6.1.1 | PP_1972 | -
Aspartate racemase | D-Aspartate -> L-Aspartate | cytosol | 5.1.1.13 | CD630_22540 | -
asparagine synthase glutamine hydrolysing | L-Aspartate + ATP + L-Glutamine + H2O -> AMP + L-Asparagine + L-Glutamate + H+ + Diphosphate | cytosol | 6.3.5.4 | PP_1750 | -
L asparaginase | L-Asparagine + H2O -> L-Aspartate + Ammonium | cytosol | 3.5.1.1 | 31800_00070 or 12633_00539 or 12633_03452 | -
L aspartate oxidase | L-Aspartate + H2O + O2 -> Hydrogen peroxide + Ammonium + Oxaloacetate | cytosol | 1.4.3.16 | PP_1426 | -
L aspartase | L-Aspartate -> Fumarate + Ammonium | cytosol | 4.3.1.1 | 12633_05452 | -
L asparaginase | L-Asparagine + H2O -> L-Aspartate + Ammonium | compartment p | 3.5.1.1 | ansB | -

Genes: 12633_05387, 12633_01431, 12633_00874, 31800_00070, 12633_00539, 12633_03452, PP_1750, PP_1426, 12633_05452, PP_1972, PP_5270, CD630_22540, ansB

Subsystem: Alanine and Aspartate Metabolism